Pentose phosphate pathway in an organism or community that the file does not name
Subsystem of E. coli iJR904 (bioasp/meneco-pp), a genome-scale metabolic model of an organism or community that the file does not name. It holds 8 reactions.
The model file names no subsystems; reactions are grouped by the subsystem or pathway that their identifiers have in BiGG, VMH, KEGG or MetaCyc, so a group may be only a fragment of its pathway.

reaction | equation | compartment | EC | gene rule | PMID
EDD: 6-phosphogluconate dehydratase | 6-Phospho-D-gluconate → 2-Dehydro-3-deoxy-D-gluconate 6-phosphate + H2O | cytosol | 4.2.1.12 | - | -
EDA: 2-dehydro-3-deoxy-phosphogluconate aldolase | 2-Dehydro-3-deoxy-D-gluconate 6-phosphate → Pyruvate + Glyceraldehyde 3-phosphate | cytosol | 4.1.2.14, 4.1.2.55 | - | -
TKT2: Transketolase | D-Erythrose 4-phosphate + xu5p-D ⇌ D-Fructose 6-phosphate + Glyceraldehyde 3-phosphate | cytosol | 2.2.1.1 | - | -
FBA3: Sedoheptulose 1,7-bisphosphate D-glyceraldehyde-3-phosphate-lyase | Sedoheptulose 1,7-bisphosphate ⇌ D-Erythrose 4-phosphate + Dihydroxyacetone phosphate | cytosol | 4.1.2, 4.1.2.13 | - | -
G6PDH2r: Glucose 6-phosphate dehydrogenase | D-Glucose 6-phosphate + Nicotinamide adenine dinucleotide phosphate ⇌ H+ + Nicotinamide adenine dinucleotide phosphate - reduced + 6-phospho-D-glucono-1,5-lactone | cytosol | 1.1.1.363, 1.1.1.49 | - | -
GND: Phosphogluconate dehydrogenase | 6-Phospho-D-gluconate + Nicotinamide adenine dinucleotide phosphate → CO2 + Nicotinamide adenine dinucleotide phosphate - reduced + ru5p-D | cytosol | 1.1.1.351, 1.1.1.44 | - | -
RPE: Ribulose 5-phosphate 3-epimerase | ru5p-D ⇌ xu5p-D | cytosol | 5.1.3.1 | - | -
RPI: Ribose-5-phosphate isomerase | Alpha-D-Ribose 5-phosphate ⇌ ru5p-D | cytosol | 5.3.1.6 | - | -